Transport in Achromobacter xylosoxidans
Subsystem of Achromobacter xylosoxidans GCA_034078005.1 (cristalzucsd/Achromobacter_xylosoxidans), a genome-scale metabolic model of Achromobacter xylosoxidans. It holds 40 reactions and 3 genes.
The model file names no subsystems; reactions are grouped by the subsystem or pathway that their identifiers have in BiGG, VMH, KEGG or MetaCyc, so a group may be only a fragment of its pathway.

1. DsbA protein reoxidation reaction (aerobic)
   Periplasmic protein disulfide isomerase I (reduced) [periplasm] + Ubiquinone-8 [cytoplasm] -> Ubiquinol-8 [cytoplasm] + Periplasmic protein disulfide isomerase I (oxidized) [periplasm]
   Genes: G_WPQ35651__46__1 and G_WPQ33062__46__1
   MetaNetX MNXR97791

2. gg4abut transport via diffusion
   Gamma-glutamyl-gamma aminobutyric acid [extracellular] <-> Gamma-glutamyl-gamma aminobutyric acid [periplasm]

3. gg4abut transport via diffusion
   Gamma-glutamyl-gamma aminobutyric acid [periplasm] <-> Gamma-glutamyl-gamma aminobutyric acid [cytoplasm]

4. acglu transport via diffusion
   N-Acetyl-L-glutamate [extracellular] <-> N-Acetyl-L-glutamate [periplasm]

5. acglu transport via diffusion
   N-Acetyl-L-glutamate [periplasm] <-> N-Acetyl-L-glutamate [cytoplasm]

6. glu__D transport via diffusion
   D-Glutamate [extracellular] <-> D-Glutamate [periplasm]

7. glu__D transport via diffusion
   D-Glutamate [periplasm] <-> D-Glutamate [cytoplasm]

8. Hydroxylamine transport via diffusion
   Hydroxylamine [extracellular] -> Hydroxylamine [periplasm]

9. Hydroxylamine transport via diffusion
   Hydroxylamine [periplasm] -> Hydroxylamine [cytoplasm]

10. Dipeptide transport via ABC system gly asp
   ATP [cytoplasm] + H2O [cytoplasm] + Gly asp L [extracellular] -> H+ [cytoplasm] + ADP [cytoplasm] + Phosphate [cytoplasm] + Gly asp L [periplasm]

11. Dipeptide transport via diffusion
   Gly asp L [periplasm] -> Gly asp L [cytoplasm]

12. Dipeptide transport via ABC system gly glu
   ATP [cytoplasm] + H2O [cytoplasm] + Gly glu L [extracellular] -> H+ [cytoplasm] + ADP [cytoplasm] + Phosphate [cytoplasm] + Gly glu L [periplasm]

13. Dipeptide transport via diffusion
   Gly glu L [periplasm] -> Gly glu L [cytoplasm]

14. Dipeptide transport via ABC system ala gly
   ATP [cytoplasm] + H2O [cytoplasm] + L alanylglycine [extracellular] -> H+ [cytoplasm] + ADP [cytoplasm] + Phosphate [cytoplasm] + L alanylglycine [periplasm]

15. L_alagly transport via diffusion
   L alanylglycine [periplasm] -> L alanylglycine [cytoplasm]

16. Dipeptide transport via ABC system gly pro L
   ATP [cytoplasm] + H2O [cytoplasm] + Gly pro L [extracellular] -> H+ [cytoplasm] + ADP [cytoplasm] + Phosphate [cytoplasm] + Gly pro L [periplasm]

17. gly_pro__L transport via diffusion
   Gly pro L [periplasm] -> Gly pro L [cytoplasm]

18. Dipeptide transport via ABC system ala asp
   ATP [cytoplasm] + H2O [cytoplasm] + Ala L asp L [extracellular] -> H+ [cytoplasm] + ADP [cytoplasm] + Phosphate [cytoplasm] + Ala L asp L [periplasm]

19. ala_L_asp__L transport via diffusion
   Ala L asp L [periplasm] -> Ala L asp L [cytoplasm]

20. Dipeptide transport via ABC system ala gln
   ATP [cytoplasm] + H2O [cytoplasm] + Ala Gln [extracellular] -> H+ [cytoplasm] + ADP [cytoplasm] + Phosphate [cytoplasm] + Ala Gln [periplasm]

21. ala_L_gln__L transport via diffusion
   Ala Gln [periplasm] -> Ala Gln [cytoplasm]

22. Dipeptide transport via ABC system ala glu
   ATP [cytoplasm] + H2O [cytoplasm] + Ala L glu L [extracellular] -> H+ [cytoplasm] + ADP [cytoplasm] + Phosphate [cytoplasm] + Ala L glu L [periplasm]

23. ala_L_glu__L transport via diffusion
   Ala L glu L [periplasm] -> Ala L glu L [cytoplasm]

24. Dipeptide transport via ABC system ala his
   ATP [cytoplasm] + H2O [cytoplasm] + Ala His [extracellular] -> H+ [cytoplasm] + ADP [cytoplasm] + Phosphate [cytoplasm] + Ala His [periplasm]

25. ala_L_his__L transport via diffusion
   Ala His [periplasm] -> Ala His [cytoplasm]

26. Dipeptide transport via ABC system ala leu
   ATP [cytoplasm] + H2O [cytoplasm] + Ala Leu [extracellular] -> H+ [cytoplasm] + ADP [cytoplasm] + Phosphate [cytoplasm] + Ala Leu [periplasm]

27. ala_L_leu__L transport via diffusion
   Ala Leu [periplasm] -> Ala Leu [cytoplasm]

28. Dipeptide transport via ABC system ala thr
   ATP [cytoplasm] + H2O [cytoplasm] + Ala L Thr L [extracellular] -> H+ [cytoplasm] + ADP [cytoplasm] + Phosphate [cytoplasm] + Ala L Thr L [periplasm]

29. ala_L_Thr__L transport via diffusion
   Ala L Thr L [periplasm] -> Ala L Thr L [cytoplasm]

30. Dipeptide transport via ABC system gly asn
   ATP [cytoplasm] + H2O [cytoplasm] + Gly asn L [extracellular] -> H+ [cytoplasm] + ADP [cytoplasm] + Phosphate [cytoplasm] + Gly asn L [periplasm]

31. gly_asn__L transport via diffusion
   Gly asn L [periplasm] -> Gly asn L [cytoplasm]

32. Dipeptide transport via ABC system gly gln
   ATP [cytoplasm] + H2O [cytoplasm] + Gly Gln [extracellular] -> H+ [cytoplasm] + ADP [cytoplasm] + Phosphate [cytoplasm] + Gly Gln [periplasm]

33. gly_gln__L transport via diffusion
   Gly Gln [periplasm] -> Gly Gln [cytoplasm]

34. Dipeptide transport via ABC system gly met
   ATP [cytoplasm] + H2O [cytoplasm] + Gly Met [extracellular] -> H+ [cytoplasm] + ADP [cytoplasm] + Phosphate [cytoplasm] + Gly Met [periplasm]

35. gly_met__L transport via diffusion
   Gly Met [periplasm] -> Gly Met [cytoplasm]

36. Dipeptide transport via ABC system met ala
   ATP [cytoplasm] + H2O [cytoplasm] + Met L ala L [extracellular] -> H+ [cytoplasm] + ADP [cytoplasm] + Phosphate [cytoplasm] + Met L ala L [periplasm]

37. met_L_ala__L transport via diffusion
   Met L ala L [periplasm] -> Met L ala L [cytoplasm]

38. Ammonia monooxygenase
   2 H+ [cytoplasm] + Ammonium [periplasm] + Ubiquinol-8 [cytoplasm] + O2 [periplasm] -> H2O [periplasm] + 3 H+ [periplasm] + Ubiquinone-8 [cytoplasm] + Hydroxylamine [periplasm]
   Genes: G_WPQ32902__46__1

39. Cytochrome bc1 complex III
   2 H+ [cytoplasm] + Ubiquinol-8 [cytoplasm] + 2 oxidized cytochrome c [periplasm] -> 4 H+ [periplasm] + Ubiquinone-8 [cytoplasm] + 2 reduced cytochrome c [periplasm]

40. Cytochrome c oxidase terminal oxidase
   4 H+ [cytoplasm] + 0.5 O2 [cytoplasm] + 2 reduced cytochrome c [periplasm] -> 2 H+ [periplasm] + H2O [cytoplasm] + 2 oxidized cytochrome c [periplasm]